One subsystem of Shewanella_baltica_S4_bc04_testmultiplegenomes (TheMEMOLab/SalmonMicrobialGenomeAtlas_SMGA), a genome-scale metabolic model of Shewanella baltica: 23 reactions and 27 genes.

- 5-Deoxyadenosine + H2O → 5-deoxyribose + Adenine in the cytosol. 5-deoxyadenosine nuclosidase, no gene assigned.
- N-acetyl-L-glutamate(2-) + ATP → N-acetyl-L-gamma-glutamyl phosphate(3-) + ADP in the cytosol. acetylglutamate kinase (EC 2.7.2.8), encoded by Shewanella_baltica_S4_bc04__testmultiplegenomes.RAST.CDS.401.
- S-Adenosyl-L-methionine + H+ → S-Adenosylmethioninamine + CO2 in the cytosol. Adenosylmethionine Decarboxylase (EC 4.1.1.50), encoded by Shewanella_baltica_S4_bc04__testmultiplegenomes.RAST.CDS.3448.
- Allophanate + H2O + 3 H+ → 2 CO2 + 2 Ammonium in the cytosol. allophanate hydrolase (EC 3.5.1.54), encoded by Shewanella_baltica_S4_bc04__testmultiplegenomes.RAST.CDS.14.
- L-arginine + H+ → agmatinium(2+) + CO2 in the cytosol. arginine decarboxylase (EC 4.1.1.19), encoded by Shewanella_baltica_S4_bc04__testmultiplegenomes.RAST.CDS.3449.
- agmatinium(2+) + H2O → N-Carbamoylputrescine + Ammonium in the cytosol. Agmantine deiminase, encoded by Shewanella_baltica_S4_bc04__testmultiplegenomes.RAST.CDS.1584.
- L-arginine + Succinyl-CoA → CoA + H+ + N2-Succinyl-L-arginine in the cytosol. Arginine succinyltransferase (EC 2.3.1.109), encoded by Shewanella_baltica_S4_bc04__testmultiplegenomes.RAST.CDS.860.
- 2 H2O + 2 H+ + N2-Succinyl-L-arginine → CO2 + 2 Ammonium + N2-Succinyl-L-ornithine in the cytosol. Succinylarginine dihydrolase (EC 3.5.3.23), encoded by Shewanella_baltica_S4_bc04__testmultiplegenomes.RAST.CDS.2546.
- 2-Oxoglutarate + N2-Succinyl-L-ornithine → L-glutamate + N2-Succinyl-L-glutamate 5-semialdehyde in the cytosol. Succinylornithine transaminase (EC 2.6.1.81), encoded by Shewanella_baltica_S4_bc04__testmultiplegenomes.RAST.CDS.859.
- ATP + L-glutamate + Putrescine → ADP + gamma-glutamyl-putrescine + H+ + phosphate in the cytosol. gamma glutamyl putrescine synthase (EC 6.3.1.11), encoded by Shewanella_baltica_S4_bc04__testmultiplegenomes.RAST.CDS.4344.
- ATP + L-glutamate → ADP + L-Glutamate 5-phosphate in the cytosol. glutamate 5-kinase (EC 2.7.2.11), encoded by Shewanella_baltica_S4_bc04__testmultiplegenomes.RAST.CDS.5824 or Shewanella_baltica_S4_bc04__testmultiplegenomes.RAST.CDS.1334 or Shewanella_baltica_S4_bc04__testmultiplegenomes.RAST.CDS.1335.
- L-Glutamate 5-phosphate + H+ + NADPH ⇌ L-Glutamate 5-semialdehyde + NADP+ + phosphate in the cytosol. Glutamate-5-semialdehyde dehydrogenase, reversible, encoded by Shewanella_baltica_S4_bc04__testmultiplegenomes.RAST.CDS.1336 or Shewanella_baltica_S4_bc04__testmultiplegenomes.RAST.CDS.5825.
- H2O + NAD+ + N2-Succinyl-L-glutamate 5-semialdehyde → 2 H+ + NADH + N2-Succinyl-L-glutamate in the cytosol. Succinylglutamic semialdehyde dehydrogenase (EC 1.2.1.71), encoded by Shewanella_baltica_S4_bc04__testmultiplegenomes.RAST.CDS.861.
- H2O + N2-Succinyl-L-glutamate → L-glutamate + Succinate in the cytosol. Succinylglutamate desuccinylase (EC 3.5.1.96), encoded by Shewanella_baltica_S4_bc04__testmultiplegenomes.RAST.CDS.3001.
- creatinine + H2O + H+ ⇌ N-Methylhydantoin + Ammonium in the cytosol. Creatinine iminohydrolase, encoded by Shewanella_baltica_S4_bc04__testmultiplegenomes.RAST.CDS.4161.
- 4-hydroxy-2-oxoglutarate(2-) ⇌ glyoxylate + Pyruvate in the cytosol. 2-dehydro-3-deoxy-phosphogluconate aldolase (EC 4.1.3.16, 4.1.3.42), encoded by Shewanella_baltica_S4_bc04__testmultiplegenomes.RAST.CDS.3022 and Shewanella_baltica_S4_bc04__testmultiplegenomes.RAST.CDS.3022.
- gamma-glutamyl-gamma-butyraldehyde + H2O + NADP+ ⇌ gamma-glutamyl-gamma aminobutyric acid + 2 H+ + NADPH in the cytosol. gamma-glutamyl-gamma aminobutyric acid dehydrogenase (EC 1.2.1.-), encoded by Shewanella_baltica_S4_bc04__testmultiplegenomes.RAST.CDS.4356 or Shewanella_baltica_S4_bc04__testmultiplegenomes.RAST.CDS.4354 or Shewanella_baltica_S4_bc04__testmultiplegenomes.RAST.CDS.4355.
- gamma-glutamyl-gamma aminobutyric acid + H2O → 4-Aminobutanoate + L-glutamate in the cytosol. gamma-glutamyl-gamma-aminobutyric acid hydrolase (EC 3.5.1.94), encoded by Shewanella_baltica_S4_bc04__testmultiplegenomes.RAST.CDS.4345.
- gamma-glutamyl-gamma-butyraldehyde + H2O + NAD+ ⇌ gamma-glutamyl-gamma aminobutyric acid + 2 H+ + NADH in the cytosol. Gamma-glutamyl-gamma aminobutyric acid dehydrogenase, NAD, encoded by Shewanella_baltica_S4_bc04__testmultiplegenomes.RAST.CDS.4355 or Shewanella_baltica_S4_bc04__testmultiplegenomes.RAST.CDS.4356 or Shewanella_baltica_S4_bc04__testmultiplegenomes.RAST.CDS.4354.
- 5-Methylthioadenosine + H2O → 5-Methylthio-D-ribose + Adenine in the cytosol. methylthioadenosine nucleosidase (EC 3.2.2.16, 3.2.2.9), encoded by Shewanella_baltica_S4_bc04__testmultiplegenomes.RAST.CDS.4265 and Shewanella_baltica_S4_bc04__testmultiplegenomes.RAST.CDS.4265.
- NADP+ + L-proline ⇌ 1-Pyrroline-5-carboxylate + 2 H+ + NADPH in the cytosol. L-ProlineNADP+ 5-oxidoreductase, encoded by Shewanella_baltica_S4_bc04__testmultiplegenomes.RAST.CDS.4108.
- NAD+ + L-proline → 1-Pyrroline-5-carboxylate + 2 H+ + NADH in the cytosol. L-ProlineNAD+ 5-Oxidoreductase (EC 1.5.1.2, 1.5.99.8), encoded by Shewanella_baltica_S4_bc04__testmultiplegenomes.RAST.CDS.4108.
- FAD + L-proline → 1-Pyrroline-5-carboxylate + FADH2 + H+ in the cytosol. Proline Dehydrogenase (EC 1.5.-.-, 1.5.99.8), encoded by Shewanella_baltica_S4_bc04__testmultiplegenomes.RAST.CDS.4741 or Shewanella_baltica_S4_bc04__testmultiplegenomes.RAST.CDS.4742 or Shewanella_baltica_S4_bc04__testmultiplegenomes.RAST.CDS.4743.

Genes: Shewanella_baltica_S4_bc04__testmultiplegenomes.RAST.CDS.401, Shewanella_baltica_S4_bc04__testmultiplegenomes.RAST.CDS.3448, Shewanella_baltica_S4_bc04__testmultiplegenomes.RAST.CDS.1584, Shewanella_baltica_S4_bc04__testmultiplegenomes.RAST.CDS.14, Shewanella_baltica_S4_bc04__testmultiplegenomes.RAST.CDS.3449, Shewanella_baltica_S4_bc04__testmultiplegenomes.RAST.CDS.860, Shewanella_baltica_S4_bc04__testmultiplegenomes.RAST.CDS.4161, Shewanella_baltica_S4_bc04__testmultiplegenomes.RAST.CDS.3022, Shewanella_baltica_S4_bc04__testmultiplegenomes.RAST.CDS.1336, Shewanella_baltica_S4_bc04__testmultiplegenomes.RAST.CDS.5825, Shewanella_baltica_S4_bc04__testmultiplegenomes.RAST.CDS.4356, Shewanella_baltica_S4_bc04__testmultiplegenomes.RAST.CDS.4354, Shewanella_baltica_S4_bc04__testmultiplegenomes.RAST.CDS.4355, Shewanella_baltica_S4_bc04__testmultiplegenomes.RAST.CDS.4345, Shewanella_baltica_S4_bc04__testmultiplegenomes.RAST.CDS.4344, Shewanella_baltica_S4_bc04__testmultiplegenomes.RAST.CDS.5824, Shewanella_baltica_S4_bc04__testmultiplegenomes.RAST.CDS.1334, Shewanella_baltica_S4_bc04__testmultiplegenomes.RAST.CDS.1335, Shewanella_baltica_S4_bc04__testmultiplegenomes.RAST.CDS.4265, Shewanella_baltica_S4_bc04__testmultiplegenomes.RAST.CDS.4108, Shewanella_baltica_S4_bc04__testmultiplegenomes.RAST.CDS.4741, Shewanella_baltica_S4_bc04__testmultiplegenomes.RAST.CDS.4742, Shewanella_baltica_S4_bc04__testmultiplegenomes.RAST.CDS.4743, Shewanella_baltica_S4_bc04__testmultiplegenomes.RAST.CDS.2546, Shewanella_baltica_S4_bc04__testmultiplegenomes.RAST.CDS.3001, Shewanella_baltica_S4_bc04__testmultiplegenomes.RAST.CDS.861, Shewanella_baltica_S4_bc04__testmultiplegenomes.RAST.CDS.859

Subsystem: Arginine and proline metabolism